# Aminobenzoate degradation - Salmonella enterica subsp. enterica serovar Heidelberg SL476
KEGG pathway seh00627
Organism: Salmonella enterica subsp. enterica serovar Heidelberg SL476 (Prokaryotes > Bacteria > Enterobacteria > Salmonella)
The steps and any description are KEGG's general ones. This genome's genes are matched to them by orthology.
Class: Metabolism > Xenobiotics biodegradation and metabolism

Reactions
* Benzoyl phosphate => Benzoate. Benzoyl phosphate + H2O <=> Benzoate + Orthophosphate (R01421, EC 3.6.1.7). Catalysed by acylphosphatase: SeHA_C1192.
* Phenol => 4-Hydroxybenzoate. 4-Hydroxybenzoate <=> Phenol + CO2 (R01238, EC 4.1.1.61). Catalysed by vanillate/4-hydroxybenzoate decarboxylase subunit C: kpdC (SeHA_C3111); flavin prenyltransferase: SeHA_C2598, kpdB (SeHA_C3110); vanillate/4-hydroxybenzoate decarboxylase subunit D: kpdD (SeHA_C3112).
* 3-Hydroxy-5-oxohexanoate => 3-Hydroxy-5-oxohexanoyl-CoA. 3-Hydroxy-5-oxohexanoate + Acetyl-CoA <=> 3-Hydroxy-5-oxohexanoyl-CoA + Acetate (R07832, EC 2.8.3.8). Catalysed by acetate CoA-transferase: SeHA_C1488.
